AGORA2 Escherichia coli DEC12D: Arginine and proline metabolism
Organism: Escherichia coli DEC12D
44 reactions and 65 genes.

1. 1-Pyrroline-4-hydroxy-2-carboxylate aminohydrolase (decyclizing) (1P4H2CBXLAH), EC 3.5.4.22
   1-Pyrroline-4-hydroxy-2-carboxylate + H2O + H+ <-> 2,5-Dioxopentanoate + Ammonium  (cytosol)
   Genes: BC90_RS22820
   MetaNetX MNXR93752

2. 5-deoxyadenosine nuclosidase (5DOAN)
   5-Deoxyadenosine + H2O -> 5-deoxyribose + Adenine  (cytosol)

3. Trans-aconitate methyltransferase (ACONMT), EC 2.1.1.144
   trans-Aconitate + S-Adenosyl-L-methionine -> E-3-carboxy-2-pentenedioate 6-methyl ester + S-Adenosyl-L-homocysteine  (cytosol)
   Genes: WP_001286554.1 or BC90_RS16195
   MetaNetX MNXR441

4. S-Adenosyl-L-methionine:[myelin-basic-protein]-arginine N-omega methyltransferase (MBPAOMT)
   S-Adenosyl-L-methionine + [Myeline basic protein] L-arginine <-> S-Adenosyl-L-homocysteine + H+ + [Myeline basic protein] N(omega)-methyl-L-arginine  (cytosol)
   Genes: WP_000096075.1

5. acetylornithine transaminase (ACOTA), EC 2.6.1.11
   N(2)-acetyl-L-ornithine + 2-Oxoglutarate <-> 2-acetamido-5-oxopentanoate + L-glutamate  (cytosol)
   Genes: 868194.3.4866_7.peg
   MetaNetX MNXR30610

6. glutamate 5-kinase (GLU5K), EC 2.7.2.11
   ATP + L-glutamate -> ADP + L-Glutamate 5-phosphate  (cytosol)
   Genes: 868194.3.336.peg
   MetaNetX MNXR32778

7. Glutamate-5-semialdehyde dehydrogenase, reversible (G5SDr), EC 1.2.1.41
   L-Glutamate 5-phosphate + H+ + NADPH <-> L-Glutamate 5-semialdehyde + NADP+ + phosphate  (cytosol)
   Genes: 868194.3.337.peg
   MetaNetX MNXR2454

8. ornithine transacetylase (ORNTAC), EC 2.3.1.35
   N(2)-acetyl-L-ornithine + L-glutamate <-> N-acetyl-L-glutamate(2-) + Ornithine  (cytosol)
   Genes: 868194.3.4865.peg
   MetaNetX MNXR32051

9. acetylglutamate kinase (ACGK), EC 2.7.2.8
   N-acetyl-L-glutamate(2-) + ATP -> N-acetyl-L-gamma-glutamyl phosphate(3-) + ADP  (cytosol)
   Genes: (WP_001295507.1 or BC90_RS03125) or (BC90_RS03125 or WP_001295507.1)
   MetaNetX MNXR382

10. L-Arginine:glycine amidinotransferase (ARGAMDTR)
   4-Aminobutanoate + L-arginine <-> 4-Guanidinobutanoate + Ornithine  (cytosol)
   Genes: BC90_RS24845 or BC90_RS20105 or BC90_RS03185 or BC90_RS10630

11. 4-Guanidinobutanoate amidinohydrolase (4GBTAH)
   4-Guanidinobutanoate + H2O <-> 4-Aminobutanoate + Urea  (cytosol)
   Genes: BC90_RS23165 or WP_001299008.1

12. Adenosylmethionine Decarboxylase (ADMDC), EC 4.1.1.50
   S-Adenosyl-L-methionine + H+ -> S-Adenosylmethioninamine + CO2  (cytosol)
   Genes: BC90_RS24335
   Rhea 15984; KEGG R00178; MetaNetX MNXR95455

13. allophanate hydrolase (ALPHNH), EC 3.5.1.54
   Allophanate + H2O + 3 H+ -> 2 CO2 + 2 Ammonium  (cytosol)
   Genes: BC90_RS21205 and BC90_RS21200
   MetaNetX MNXR81667

14. amidase (AMID), EC 3.5.1.4
   4-Guanidinobutanamide + H2O -> 4-Guanidinobutanoate + Ammonium  (cytosol)
   Genes: BC90_RS23690
   MetaNetX MNXR81677

15. amidase (AMID2), EC 3.5.1.4
   H2O + 2-Phenylacetamide -> Ammonium + phenylacetate  (cytosol)
   Genes: BC90_RS23690
   MetaNetX MNXR81678

16. amidase (AMID4), EC 3.5.1.4
   Acetamide + H2O -> Acetate + Ammonium  (cytosol)
   Genes: BC90_RS23690
   MetaNetX MNXR81680

17. amidase (AMID5), EC 3.5.1.4
   Acrylamide + H2O -> acrylate + Ammonium  (cytosol)
   Genes: BC90_RS23690
   MetaNetX MNXR81681

18. arginine decarboxylase (ARGDC), EC 4.1.1.19
   L-arginine + H+ -> agmatinium(2+) + CO2  (cytosol)
   Genes: BC90_RS02030 or BC90_RS08230 or (WP_001295380.1 or WP_000978617.1)
   MetaNetX MNXR778

19. agmatinase (AGMT), EC 3.5.3.11
   agmatinium(2+) + H2O -> Putrescine + Urea  (cytosol)
   Genes: WP_000105566.1 or BC90_RS08240
   MetaNetX MNXR558

20. Spermidine:putrescine 4-aminobutyltransferase (PSCNABT)
   Putrescine + Spermidine <-> trimethylenediaminium + Homospermidine  (cytosol)
   Genes: BC90_RS03225 or WP_001298967.1

21. Putrescine:putrescine 4-aminobutyltransferase (ammonia-forming) (PTRCABT)
   2 Putrescine <-> Homospermidine + Ammonium  (cytosol)
   Genes: WP_001298967.1 or BC90_RS03225

22. Putrescine Transaminase (PTRCTA), EC 2.6.1.29
   2-Oxoglutarate + Putrescine -> 4-Aminobutanal + L-glutamate  (cytosol)
   Genes: BC90_RS07525 or WP_001297164.1
   MetaNetX MNXR32288

23. Arginine racemase (ARGR)
   L-arginine <-> D-arginine  (cytosol)
   Genes: BC90_RS05020 or BC90_RS11140

24. Arginine succinyltransferase (AST), EC 2.3.1.109
   L-arginine + Succinyl-CoA -> CoA + H+ + N2-Succinyl-L-arginine  (cytosol)
   Genes: WP_000989414.1 or BC90_RS15225
   MetaNetX MNXR879

25. Succinylarginine dihydrolase (SADH), EC 2.6.1.69
   2 H2O + 2 H+ + N2-Succinyl-L-arginine -> CO2 + 2 Ammonium + N2-Succinyl-L-ornithine  (cytosol)
   Genes: WP_000995007.1 or BC90_RS15235
   MetaNetX MNXR84149

26. Succinylornithine transaminase (SOTA), EC 2.6.1.81
   2-Oxoglutarate + N2-Succinyl-L-ornithine -> L-glutamate + N2-Succinyl-L-glutamate 5-semialdehyde  (cytosol)
   Genes: BC90_RS15220
   MetaNetX MNXR32423

27. Succinylglutamic semialdehyde dehydrogenase (SGSAD), EC 1.2.1.71
   H2O + NAD+ + N2-Succinyl-L-glutamate 5-semialdehyde -> 2 H+ + NADH + N2-Succinyl-L-glutamate  (cytosol)
   Genes: BC90_RS15230
   MetaNetX MNXR4831

28. Succinylglutamate desuccinylase (SGDS), EC 3.5.1.96
   H2O + N2-Succinyl-L-glutamate -> L-glutamate + Succinate  (cytosol)
   Genes: (WP_000368492.1 or BC90_RS15240) or (BC90_RS15240 or WP_000368492.1)
   MetaNetX MNXR32394

29. Carbamate kinase (CBMK)
   ATP + CO2 + Ammonium -> ADP + Carbamoyl phosphate + 2 H+  (cytosol)
   Genes: WP_000661649.1 or BC90_RS22200 or WP_000855356.1 or BC90_RS23315

30. N-acetylornithine carbamoyltransferase (ACOCT), EC 2.1.3.9
   N(2)-acetyl-L-ornithine + Carbamoyl phosphate -> N-Acetyl-L-citrulline + phosphate  (cytosol)
   Genes: BC90_RS10625 or WP_000098612.1 or BC90_RS08280 or WP_000087280.1
   MetaNetX MNXR8742

31. Creatinine iminohydrolase (CRTNIH)
   creatinine + H2O + H+ <-> N-Methylhydantoin + Ammonium  (cytosol)
   Genes: WP_001176295.1 or BC90_RS17235

32. L-Erythro-4-Hydroxyglutamate:2-Oxoglutarate Aminotransferase (EHGLAT), EC 2.6.1.1
   2-Oxoglutarate + erythro-4-hydroxy-L-glutamate(1-) -> 4-hydroxy-2-oxoglutarate(2-) + L-glutamate  (cytosol)
   Genes: WP_000462687.1 or BC90_RS19575
   MetaNetX MNXR33771

33. 2-dehydro-3-deoxy-phosphogluconate aldolase (DDPGA), EC 4.1.2.14
   4-hydroxy-2-oxoglutarate(2-) <-> glyoxylate + Pyruvate  (cytosol)
   Genes: (BC90_RS14440 and (BC90_RS14440 or BC90_RS08270)) or (BC90_RS08270 or BC90_RS14440)
   MetaNetX MNXR1487

34. gamma-glutamyl-gamma aminobutyric acid dehydrogenase (GGGABADr), EC 1.2.1.-
   gamma-glutamyl-gamma-butyraldehyde + H2O + NADP+ <-> gamma-glutamyl-gamma aminobutyric acid + 2 H+ + NADPH  (cytosol)
   Genes: BC90_RS17115 or (WP_001289165.1 or WP_000799956.1 or BC90_RS05855)
   MetaNetX MNXR2598

35. Gamma-glutamyl-gamma aminobutyric acid dehydrogenase, NAD (GGGABARr), EC 1.2.1.-
   gamma-glutamyl-gamma-butyraldehyde + H2O + NAD+ <-> gamma-glutamyl-gamma aminobutyric acid + 2 H+ + NADH  (cytosol)
   Genes: BC90_RS17115 or (WP_001289165.1 or WP_000799956.1 or BC90_RS05855)
   MetaNetX MNXR85589

36. methylthioadenosine nucleosidase (MTAN), EC 3.2.2.16
   5-Methylthioadenosine + H2O -> 5-Methylthio-D-ribose + Adenine  (cytosol)
   Genes: BC90_RS24130 and BC90_RS24130
   MetaNetX MNXR3638

37. L-ProlineNADP+ 5-oxidoreductase (P5CRyr), EC 1.5.1.2
   NADP+ + L-proline <-> 1-Pyrroline-5-carboxylate + 2 H+ + NADPH  (cytosol)
   Genes: BC90_RS22945 or WP_001295331.1
   MetaNetX MNXR7299

38. L-ProlineNAD+ 5-Oxidoreductase (PRO1x), EC 1.5.1.2, 1.5.99.8
   NAD+ + L-proline -> 1-Pyrroline-5-carboxylate + 2 H+ + NADH  (cytosol)
   Genes: WP_001295331.1 or BC90_RS22945
   Rhea 14108; KEGG R01248; MetaNetX MNXR102303

39. Proline Dehydrogenase (PROD2), EC 1.5.-.-, 1.5.99.8
   FAD + L-proline -> 1-Pyrroline-5-carboxylate + FADH2 + H+  (cytosol)
   Genes: BC90_RS18885
   KEGG R10507; MetaNetX MNXR103187

40. Proline dehydrogenase (trans-4-Hydroxy-L-proline) (PROD3), EC 1.5.99.8
   trans-4-hydroxy-L-proline + FAD <-> L-1-Pyrroline-3-hydroxy-5-carboxylate + FADH2 + H+  (cytosol)
   Genes: BC90_RS18885
   MetaNetX MNXR85051

41. Glutathionylspermidine amidase (GSPMDA), EC 3.5.1.78
   Glutathionylspermidine + H2O -> Reduced glutathione + Spermidine  (cytosol)
   Genes: BC90_RS07980
   MetaNetX MNXR2822

42. Glutathionylspermidine synthetase (GSPMDS), EC 6.3.1.8
   ATP + Reduced glutathione + Spermidine -> ADP + Glutathionylspermidine + H+ + phosphate  (cytosol)
   Genes: BC90_RS07980
   MetaNetX MNXR2823

43. Spermidine acetyltransferase (SPMDAT1), EC 2.3.1.57
   Acetyl-CoA + Spermidine -> N(1)-acetylspermidinium(2+) + CoA + H+  (cytosol)
   Genes: WP_001138581.1 or BC90_RS16040
   MetaNetX MNXR104491

44. Spermidine acetyltransferase (N8) (SPMDAT2), EC 2.3.1.57, 2.6.1.29
   Acetyl-CoA + Spermidine -> CoA + H+ + N(8)-acetylspermidinium(2+)  (cytosol)
   Genes: BC90_RS16040 or WP_001138581.1
   MetaNetX MNXR104492

Genes: BC90_RS22820, BC90_RS23165, WP_001299008.1, WP_001295507.1, BC90_RS03125, BC90_RS10625, WP_000098612.1, BC90_RS08280, WP_000087280.1, WP_001286554.1, BC90_RS16195, 868194.3.4866_7.peg, BC90_RS24335, WP_000105566.1, BC90_RS08240, BC90_RS21205, BC90_RS21200, BC90_RS23690, BC90_RS24845, BC90_RS20105, BC90_RS03185, BC90_RS10630, BC90_RS02030, BC90_RS08230, WP_001295380.1, WP_000978617.1, BC90_RS05020, BC90_RS11140, WP_000989414.1, BC90_RS15225, WP_000661649.1, BC90_RS22200, WP_000855356.1, BC90_RS23315, WP_001176295.1, BC90_RS17235, BC90_RS14440, BC90_RS08270, WP_000462687.1, BC90_RS19575, 868194.3.337.peg, BC90_RS17115, WP_001289165.1, WP_000799956.1, BC90_RS05855, 868194.3.336.peg, BC90_RS07980, WP_000096075.1, BC90_RS24130, 868194.3.4865.peg, BC90_RS22945, WP_001295331.1, BC90_RS18885, BC90_RS03225, WP_001298967.1, BC90_RS07525, WP_001297164.1, WP_000995007.1, BC90_RS15235, WP_000368492.1, BC90_RS15240, BC90_RS15230, BC90_RS15220, WP_001138581.1, BC90_RS16040